1673717.0 (lanl/friendlyNets): Valine, leucine and isoleucine biosynthesis
Organism: Anaeromassilibacillus senegalensis
10 reactions and 10 genes.
The model file names no subsystems; reactions are grouped by the subsystem or pathway that their identifiers have in BiGG, VMH, KEGG or MetaCyc, so a group may be only a fragment of its pathway.

1. acetyl-CoA:3-methyl-2-oxobutanoate C-acetyltransferase (thioester-hydrolysing, carboxymethyl-forming), EC 2.3.3.13, 4.1.3.12
   H2O + Acetyl-CoA + 3-Methyl-2-oxobutanoate => 2-Isopropylmalate + CoA + H+  (cytosol)
   Genes: WP_050697305.1

2. 2-Isopropylmalate hydro-lyase, EC 4.2.1.33
   2-Isopropylmalate <=> H2O + 2-Isopropylmaleate  (cytosol)
   Genes: WP_050697078.1 or (WP_050697078.1 and WP_050697077.1) or WP_050697077.1

3. 3-Isopropylmalate hydro-lyase, EC 4.2.1.33
   3-Isopropylmalate <=> 2-Isopropylmaleate + H2O  (cytosol)
   Genes: WP_050697078.1 or (WP_050697078.1 and WP_050697077.1) or WP_050697077.1

4. (R)-2,3-Dihydroxy-3-methylpentanoate:NADP+ oxidoreductase (isomerizing), EC 1.1.1.86
   2,3-Dihydroxy-3-methylvalerate + NADP <=> (R)-3-Hydroxy-3-methyl-2-oxopentanoate + NADPH + H+  (cytosol)
   Genes: WP_050699345.1

5. 3-Isopropylmalate:NAD+ oxidoreductase, EC 1.1.1.85
   NAD + 3-Isopropylmalate <=> 2-isopropyl-3-oxosuccinate + NADH + H+  (cytosol)
   Genes: WP_050697306.1

6. 2-Oxo-4-methyl-3-carboxypentanoate decarboxylation
   H+ + 2-isopropyl-3-oxosuccinate => CO2 + 4MOP  (cytosol)

7. (R)-2,3-Dihydroxy-3-methylpentanoate hydro-lyase, EC 4.2.1.9
   2,3-Dihydroxy-3-methylvalerate => H2O + 3MOP  (cytosol)
   Genes: WP_050697076.1

8. (2R,3S)-3-methylmalate:NAD+ oxidoreductase, EC 1.1.1.85
   NADH + CO2 + 2-Oxobutyrate <=> D-erythro-3-Methylmalate + NAD  (cytosol)
   Genes: WP_050697306.1

9. (R)-2,3-Dihydroxy-3-methylbutanoate:NADP+ oxidoreductase (isomerizing), EC 1.1.1.86
   NADP + 2,3-Dihydroxy-isovalerate <=> 2-Oxo-3-hydroxyisovalerate + NADPH + H+  (cytosol)
   Genes: WP_050699345.1

10. pyruvate:2-oxobutanoate acetaldehydetransferase (decarboxylating), EC 2.2.1.6
   Pyruvate + H+ + 2-Oxobutyrate => 2-Aceto-2-hydroxybutanoate + CO2  (cytosol)
   Genes: WP_050699346.1 or WP_050699024.1 or WP_050699025.1 or WP_050699347.1

Genes: WP_050697305.1, WP_050699345.1, WP_050697078.1, WP_050697077.1, WP_050697306.1, WP_050697076.1, WP_050699346.1, WP_050699024.1, WP_050699025.1, WP_050699347.1